AGORA2 Helicobacter pylori Hp M5: Fatty acid synthesis
Organism: Helicobacter pylori Hp M5
99 reactions and 6 genes.
Reactions are grouped by the subsystem they have in other AGORA2 strains.

1. 2-methylpropionyl-ACPmalonyl-[acyl-carrier-protein] C-acyltransferase (decarboxylating), EC 2.3.1.41
   2-methylpropionyl-ACP,isobutyryl-ACP + proton + Malonyl-[acyl-carrier protein] → 4-methyl-3-oxo-pentanoyl-ACP + acyl carrier protein + Carbon dioxide  (cytoplasm)
   Genes: AYS29_RS02030 and AYS29_RS04175

2. 4-methyl-3-oxo-pentanoyl-ACPNADP+ oxidoreductase, EC 1.1.1.100
   4-methyl-3-oxo-pentanoyl-ACP + proton + Nicotinamide adenine dinucleotide phosphate - reduced ⇌ 4-methyl-3-hydroxy-pentanoyl-ACP + Nicotinamide adenine dinucleotide phosphate  (cytoplasm)
   Genes: AYS29_RS03155 or AYS29_RS04185

3. 3-methylbutanoyl-ACPmalonyl-[acyl-carrier-protein] C-acyltransferase (decarboxylating), EC 2.3.1.41
   3-methylbutanoyl-ACP,isovaleryl-ACP + proton + Malonyl-[acyl-carrier protein] → 5-methyl-3-oxo-hexanoyl-ACP + acyl carrier protein + Carbon dioxide  (cytoplasm)
   Genes: AYS29_RS04175 and AYS29_RS02030

4. 5-methyl-3-oxo-hexanoyl-ACPNADP+ oxidoreductase, EC 1.1.1.100
   5-methyl-3-oxo-hexanoyl-ACP + proton + Nicotinamide adenine dinucleotide phosphate - reduced ⇌ 5-methyl-3-hydroxy-hexanoyl-ACP + Nicotinamide adenine dinucleotide phosphate  (cytoplasm)
   Genes: AYS29_RS03155 or AYS29_RS04185

5. 5-methyl-3-hydroxy-hexanoyl-ACP hydro-lyase, EC 4.2.1.59
   5-methyl-3-hydroxy-hexanoyl-ACP → 5-methyl-trans-hex-2-enoyl-ACP + Water  (cytoplasm)

6. 5-methyl-trans-hex-2-enoyl-ACPNAD+ oxidoreductase (A-specific), EC 1.3.1.9
   5-methyl-trans-hex-2-enoyl-ACP + proton + Nicotinamide adenine dinucleotide - reduced → 5-methyl-hexanoyl-ACP + Nicotinamide adenine dinucleotide  (cytoplasm)
   Genes: AYS29_RS01995

7. 5-methyl-hexanoyl-ACPmalonyl-[acyl-carrier-protein] C-acyltransferase (decarboxylating), EC 2.3.1.41
   5-methyl-hexanoyl-ACP + proton + Malonyl-[acyl-carrier protein] → 7-methyl-3-oxo-octanoyl-ACP + acyl carrier protein + Carbon dioxide  (cytoplasm)
   Genes: AYS29_RS02030 and AYS29_RS04175

8. 7-methyl-3-oxo-octanoyl-ACPNADP+ oxidoreductase, EC 1.1.1.100
   7-methyl-3-oxo-octanoyl-ACP + proton + Nicotinamide adenine dinucleotide phosphate - reduced ⇌ 7-methyl-3-hydroxy-octanoyl-ACP + Nicotinamide adenine dinucleotide phosphate  (cytoplasm)
   Genes: AYS29_RS03155 or AYS29_RS04185

9. 7-methyl-3-hydroxy-octanoyl-ACP hydro-lyase, EC 4.2.1.59
   7-methyl-3-hydroxy-octanoyl-ACP → 7-methyl-trans-oct-2-enoyl-ACP + Water  (cytoplasm)

10. 7-methyl-trans-oct-2-enoyl-ACPNAD+ oxidoreductase (A-specific), EC 1.3.1.9
   7-methyl-trans-oct-2-enoyl-ACP + proton + Nicotinamide adenine dinucleotide - reduced → 7-methyl-octanoyl-ACP + Nicotinamide adenine dinucleotide  (cytoplasm)
   Genes: AYS29_RS01995

11. 7-methyl-octanoyl-ACPmalonyl-[acyl-carrier-protein] C-acyltransferase (decarboxylating), EC 2.3.1.41
   7-methyl-octanoyl-ACP + proton + Malonyl-[acyl-carrier protein] → 9-methyl-3-oxo-decanoyl-ACP + acyl carrier protein + Carbon dioxide  (cytoplasm)
   Genes: AYS29_RS04175 and AYS29_RS02030

12. 9-methyl-3-oxo-decanoyl-ACPNADP+ oxidoreductase, EC 1.1.1.100
   9-methyl-3-oxo-decanoyl-ACP + proton + Nicotinamide adenine dinucleotide phosphate - reduced ⇌ 9-methyl-3-hydroxy-decanoyl-ACP + Nicotinamide adenine dinucleotide phosphate  (cytoplasm)
   Genes: AYS29_RS03155 or AYS29_RS04185

13. 9-methyl-3-hydroxy-decanoyl-ACP hydro-lyase, EC 4.2.1.59
   9-methyl-3-hydroxy-decanoyl-ACP → 9-methyl-trans-dec-2-enoyl-ACP + Water  (cytoplasm)

14. 9-methyl-trans-dec-2-enoyl-ACPNAD+ oxidoreductase (A-specific), EC 1.3.1.9
   9-methyl-trans-dec-2-enoyl-ACP + proton + Nicotinamide adenine dinucleotide - reduced → 9-methyl-decanoyl-ACP + Nicotinamide adenine dinucleotide  (cytoplasm)
   Genes: AYS29_RS01995

15. 9-methyl-decanoyl-ACPmalonyl-[acyl-carrier-protein] C-acyltransferase (decarboxylating), EC 2.3.1.41
   9-methyl-decanoyl-ACP + proton + Malonyl-[acyl-carrier protein] → 11-methyl-3-oxo-dodecanoyl-ACP + acyl carrier protein + Carbon dioxide  (cytoplasm)
   Genes: AYS29_RS04175 and AYS29_RS02030

16. 11-methyl-3-oxo-dodecanoyl-ACPNADP+ oxidoreductase, EC 1.1.1.100
   11-methyl-3-oxo-dodecanoyl-ACP + proton + Nicotinamide adenine dinucleotide phosphate - reduced ⇌ 11-methyl-3-hydroxy-dodecanoyl-ACP + Nicotinamide adenine dinucleotide phosphate  (cytoplasm)
   Genes: AYS29_RS04185 or AYS29_RS03155

17. 11-methyl-3-hydroxy-dodecanoyl-ACP hydro-lyase, EC 4.2.1.59
   11-methyl-3-hydroxy-dodecanoyl-ACP → 11-methyl-trans-dodec-2-enoyl-ACP + Water  (cytoplasm)

18. 11-methyl-trans-dodec-2-enoyl-ACPNAD+ oxidoreductase (A-specific), EC 1.3.1.9
   11-methyl-trans-dodec-2-enoyl-ACP + proton + Nicotinamide adenine dinucleotide - reduced → 11-methyl-dodecanoyl-ACP + Nicotinamide adenine dinucleotide  (cytoplasm)
   Genes: AYS29_RS01995

19. 11-methyl-dodecanoyl-ACPmalonyl-[acyl-carrier-protein] C-acyltransferase (decarboxylating), EC 2.3.1.41
   11-methyl-dodecanoyl-ACP + proton + Malonyl-[acyl-carrier protein] → 13-methyl-3-oxo-tetra-decanoyl-ACP + acyl carrier protein + Carbon dioxide  (cytoplasm)
   Genes: AYS29_RS02030 and AYS29_RS04175

20. 13-methyl-3-oxo-tetra-decanoyl-ACPNADP+ oxidoreductase, EC 1.1.1.100
   13-methyl-3-oxo-tetra-decanoyl-ACP + proton + Nicotinamide adenine dinucleotide phosphate - reduced ⇌ 13-methyl-3-hydroxy-tetra-decanoyl-ACP + Nicotinamide adenine dinucleotide phosphate  (cytoplasm)
   Genes: AYS29_RS04185 or AYS29_RS03155

21. 13-methyl-3-hydroxy-tetra-decanoyl-ACP hydro-lyase, EC 4.2.1.59
   13-methyl-3-hydroxy-tetra-decanoyl-ACP → 13-methyl-trans-tetra-dec-2-enoyl-ACP + Water  (cytoplasm)

22. 13-methyl-trans-tetra-dec-2-enoyl-ACPNAD+ oxidoreductase (A-specific), EC 1.3.1.9
   13-methyl-trans-tetra-dec-2-enoyl-ACP + proton + Nicotinamide adenine dinucleotide - reduced → 13-methyl-tetra-decanoyl-ACP + Nicotinamide adenine dinucleotide  (cytoplasm)
   Genes: AYS29_RS01995

23. 13-methyl-tetra-decanoyl-ACPmalonyl-[acyl-carrier-protein] C-acyltransferase (decarboxylating), EC 2.3.1.41
   13-methyl-tetra-decanoyl-ACP + proton + Malonyl-[acyl-carrier protein] → 15-methyl-3-oxo-hexa-decanoyl-ACP + acyl carrier protein + Carbon dioxide  (cytoplasm)
   Genes: AYS29_RS04175 and AYS29_RS02030

24. 15-methyl-3-oxo-hexa-decanoyl-ACPNADP+ oxidoreductase, EC 1.1.1.100
   15-methyl-3-oxo-hexa-decanoyl-ACP + proton + Nicotinamide adenine dinucleotide phosphate - reduced ⇌ 15-methyl-3-hydroxy-hexa-decanoyl-ACP + Nicotinamide adenine dinucleotide phosphate  (cytoplasm)
   Genes: AYS29_RS03155 or AYS29_RS04185

25. 15-methyl-3-hydroxy-hexa-decanoyl-ACP hydro-lyase, EC 4.2.1.59
   15-methyl-3-hydroxy-hexa-decanoyl-ACP → 15-methyl-trans-hexa-dec-2-enoyl-ACP + Water  (cytoplasm)

26. 15-methyl-trans-hexa-dec-2-enoyl-ACPNAD+ oxidoreductase (A-specific), EC 1.3.1.9
   15-methyl-trans-hexa-dec-2-enoyl-ACP + proton + Nicotinamide adenine dinucleotide - reduced → 15-methyl-hexa-decanoyl-ACP + Nicotinamide adenine dinucleotide  (cytoplasm)
   Genes: AYS29_RS01995

27. 4-methyl-3-oxo-hexanoyl-ACPmalonyl-[acyl-carrier-protein] C-acyltransferase (decarboxylating), EC 2.3.1.41
   2-methylbutanoyl-ACP,2-methylbutyryl-ACP + proton + Malonyl-[acyl-carrier protein] → 4-methyl-3-oxo-hexanoyl-ACP + acyl carrier protein + Carbon dioxide  (cytoplasm)
   Genes: AYS29_RS04175 and AYS29_RS02030

28. 4-methyl-3-oxo-hexanoyl-ACPNADP+ oxidoreductase, EC 1.1.1.100
   4-methyl-3-oxo-hexanoyl-ACP + proton + Nicotinamide adenine dinucleotide phosphate - reduced ⇌ 4-methyl-3-hydroxy-hexanoyl-ACP + Nicotinamide adenine dinucleotide phosphate  (cytoplasm)
   Genes: AYS29_RS04185 or AYS29_RS03155

29. 4-methyl-3-hydroxy-hexanoyl-ACP hydro-lyase, EC 4.2.1.59
   4-methyl-3-hydroxy-hexanoyl-ACP → 4-methyl-trans-hex-2-enoyl-ACP + Water  (cytoplasm)

30. 4-methyl-trans-hex-2-enoyl-ACPNAD+ oxidoreductase (A-specific), EC 1.3.1.9
   4-methyl-trans-hex-2-enoyl-ACP + proton + Nicotinamide adenine dinucleotide - reduced → 4-methyl-hexanoyl-ACP + Nicotinamide adenine dinucleotide  (cytoplasm)
   Genes: AYS29_RS01995

31. 4-methyl-hexanoyl-ACPmalonyl-[acyl-carrier-protein] C-acyltransferase (decarboxylating), EC 2.3.1.41
   4-methyl-hexanoyl-ACP + proton + Malonyl-[acyl-carrier protein] → 6-methyl-3-oxo-octanoyl-ACP + acyl carrier protein + Carbon dioxide  (cytoplasm)
   Genes: AYS29_RS04175 and AYS29_RS02030

32. 6-methyl-3-oxo-octanoyl-ACPNADP+ oxidoreductase, EC 1.1.1.100
   6-methyl-3-oxo-octanoyl-ACP + proton + Nicotinamide adenine dinucleotide phosphate - reduced ⇌ 6-methyl-3-hydroxy-octanoyl-ACP + Nicotinamide adenine dinucleotide phosphate  (cytoplasm)
   Genes: AYS29_RS03155 or AYS29_RS04185

33. 6-methyl-3-hydroxy-octanoyl-ACP hydro-lyase, EC 4.2.1.59
   6-methyl-3-hydroxy-octanoyl-ACP → 6-methyl-trans-oct-2-enoyl-ACP + Water  (cytoplasm)

34. 6-methyl-trans-oct-2-enoyl-ACPNAD+ oxidoreductase (A-specific), EC 1.3.1.9
   6-methyl-trans-oct-2-enoyl-ACP + proton + Nicotinamide adenine dinucleotide - reduced → 6-methyl-octanoyl-ACP + Nicotinamide adenine dinucleotide  (cytoplasm)
   Genes: AYS29_RS01995

35. 6-methyl-octanoyl-ACPmalonyl-[acyl-carrier-protein] C-acyltransferase (decarboxylating), EC 2.3.1.41
   6-methyl-octanoyl-ACP + proton + Malonyl-[acyl-carrier protein] → 8-methyl-3-oxo-decanoyl-ACP + acyl carrier protein + Carbon dioxide  (cytoplasm)
   Genes: AYS29_RS04175 and AYS29_RS02030

36. 8-methyl-3-oxo-decanoyl-ACPNADP+ oxidoreductase, EC 1.1.1.100
   8-methyl-3-oxo-decanoyl-ACP + proton + Nicotinamide adenine dinucleotide phosphate - reduced ⇌ 8-methyl-3-hydroxy-decanoyl-ACP + Nicotinamide adenine dinucleotide phosphate  (cytoplasm)
   Genes: AYS29_RS04185 or AYS29_RS03155

37. 8-methyl-3-hydroxy-decanoyl-ACP hydro-lyase, EC 4.2.1.59
   8-methyl-3-hydroxy-decanoyl-ACP → 8-methyl-trans-dec-2-enoyl-ACP + Water  (cytoplasm)

38. 8-methyl-trans-dec-2-enoyl-ACPNAD+ oxidoreductase (A-specific), EC 1.3.1.9
   8-methyl-trans-dec-2-enoyl-ACP + proton + Nicotinamide adenine dinucleotide - reduced → 8-methyl-decanoyl-ACP + Nicotinamide adenine dinucleotide  (cytoplasm)
   Genes: AYS29_RS01995

39. 8-methyl-decanoyl-ACPmalonyl-[acyl-carrier-protein] C-acyltransferase (decarboxylating), EC 2.3.1.41
   8-methyl-decanoyl-ACP + proton + Malonyl-[acyl-carrier protein] → 10-methyl-3-oxo-dodecanoyl-ACP + acyl carrier protein + Carbon dioxide  (cytoplasm)
   Genes: AYS29_RS02030 and AYS29_RS04175

40. 10-methyl-3-oxo-dodecanoyl-ACPNADP+ oxidoreductase, EC 1.1.1.100
   10-methyl-3-oxo-dodecanoyl-ACP + proton + Nicotinamide adenine dinucleotide phosphate - reduced ⇌ 10-methyl-3-hydroxy-dodecanoyl-ACP + Nicotinamide adenine dinucleotide phosphate  (cytoplasm)
   Genes: AYS29_RS04185 or AYS29_RS03155

41. 10-methyl-3-hydroxy-dodecanoyl-ACP hydro-lyase, EC 4.2.1.59
   10-methyl-3-hydroxy-dodecanoyl-ACP → 10-methyl-trans-dodec-2-enoyl-ACP + Water  (cytoplasm)

42. 10-methyl-trans-dodec-2-enoyl-ACPNAD+ oxidoreductase (A-specific), EC 1.3.1.9
   10-methyl-trans-dodec-2-enoyl-ACP + proton + Nicotinamide adenine dinucleotide - reduced → 10-methyl-dodecanoyl-ACP + Nicotinamide adenine dinucleotide  (cytoplasm)
   Genes: AYS29_RS01995

43. 10-methyl-dodecanoyl-ACPmalonyl-[acyl-carrier-protein] C-acyltransferase (decarboxylating), EC 2.3.1.41
   10-methyl-dodecanoyl-ACP + proton + Malonyl-[acyl-carrier protein] → 12-methyl-3-oxo-tetra-decanoyl-ACP + acyl carrier protein + Carbon dioxide  (cytoplasm)
   Genes: AYS29_RS02030 and AYS29_RS04175

44. 12-methyl-3-oxo-tetra-decanoyl-ACPNADP+ oxidoreductase, EC 1.1.1.100
   12-methyl-3-oxo-tetra-decanoyl-ACP + proton + Nicotinamide adenine dinucleotide phosphate - reduced ⇌ 12-methyl-3-hydroxy-tetra-decanoyl-ACP + Nicotinamide adenine dinucleotide phosphate  (cytoplasm)
   Genes: AYS29_RS04185 or AYS29_RS03155

45. 12-methyl-3-hydroxy-tetra-decanoyl-ACP hydro-lyase, EC 4.2.1.59
   12-methyl-3-hydroxy-tetra-decanoyl-ACP → 12-methyl-trans-tetra-dec-2-enoyl-ACP + Water  (cytoplasm)

46. 12-methyl-trans-tetra-dec-2-enoyl-ACPNAD+ oxidoreductase (A-specific), EC 1.3.1.9
   12-methyl-trans-tetra-dec-2-enoyl-ACP + proton + Nicotinamide adenine dinucleotide - reduced → 12-methyl-tetra-decanoyl-ACP + Nicotinamide adenine dinucleotide  (cytoplasm)
   Genes: AYS29_RS01995

47. 12-methyl-tetra-decanoyl-ACPmalonyl-[acyl-carrier-protein] C-acyltransferase (decarboxylating), EC 2.3.1.41
   12-methyl-tetra-decanoyl-ACP + proton + Malonyl-[acyl-carrier protein] → 14-methyl-3-oxo-hexa-decanoyl-ACP + acyl carrier protein + Carbon dioxide  (cytoplasm)
   Genes: AYS29_RS04175 and AYS29_RS02030

48. 14-methyl-3-oxo-hexa-decanoyl-ACPNADP+ oxidoreductase, EC 1.1.1.100
   14-methyl-3-oxo-hexa-decanoyl-ACP + proton + Nicotinamide adenine dinucleotide phosphate - reduced ⇌ 14-methyl-3-hydroxy-hexa-decanoyl-ACP + Nicotinamide adenine dinucleotide phosphate  (cytoplasm)
   Genes: AYS29_RS04185 or AYS29_RS03155

49. 14-methyl-3-hydroxy-hexa-decanoyl-ACP hydro-lyase, EC 4.2.1.59
   14-methyl-3-hydroxy-hexa-decanoyl-ACP → 14-methyl-trans-hexa-dec-2-enoyl-ACP + Water  (cytoplasm)

50. 14-methyl-trans-hexa-dec-2-enoyl-ACPNAD+ oxidoreductase (A-specific), EC 1.3.1.9
   14-methyl-trans-hexa-dec-2-enoyl-ACP + proton + Nicotinamide adenine dinucleotide - reduced → 14-methyl-hexa-decanoyl-ACP + Nicotinamide adenine dinucleotide  (cytoplasm)
   Genes: AYS29_RS01995

51. 10-methyl-trans-undec-2-enoyl-ACPNAD+ oxidoreductase (A-specific), EC 1.3.1.9
   10-methyl-trans-undec-2-enoyl-ACP + proton + Nicotinamide adenine dinucleotide - reduced → 10-methyl-undecanoyl-ACP + Nicotinamide adenine dinucleotide  (cytoplasm)
   Genes: AYS29_RS01995

52. 10-methyl-undecanoyl-ACPmalonyl-[acyl-carrier-protein] C-acyltransferase (decarboxylating), EC 2.3.1.41
   10-methyl-undecanoyl-ACP + proton + Malonyl-[acyl-carrier protein] → 12-methyl-3-oxo-tridecanoyl-ACP + acyl carrier protein + Carbon dioxide  (cytoplasm)
   Genes: AYS29_RS02030 and AYS29_RS04175

53. 12-methyl-3-oxo-tridecanoyl-ACPNADP+ oxidoreductase, EC 1.1.1.100
   12-methyl-3-oxo-tridecanoyl-ACP + proton + Nicotinamide adenine dinucleotide phosphate - reduced ⇌ 12-methyl-3-hydroxy-tridecanoyl-ACP + Nicotinamide adenine dinucleotide phosphate  (cytoplasm)
   Genes: AYS29_RS04185 or AYS29_RS03155

54. 12-methyl-trans-tridec-2-enoyl-ACPNAD+ oxidoreductase (A-specific), EC 1.3.1.9
   12-methyl-trans-tridec-2-enoyl-ACP + proton + Nicotinamide adenine dinucleotide - reduced → 12-methyl-tridecanoyl-ACP + Nicotinamide adenine dinucleotide  (cytoplasm)
   Genes: AYS29_RS01995

55. 12-methyl-tridecanoyl-ACPmalonyl-[acyl-carrier-protein] C-acyltransferase (decarboxylating), EC 2.3.1.41
   12-methyl-tridecanoyl-ACP + proton + Malonyl-[acyl-carrier protein] → 14-methyl-3-oxo-pentadecanoyl-ACP + acyl carrier protein + Carbon dioxide  (cytoplasm)
   Genes: AYS29_RS02030 and AYS29_RS04175

56. 14-methyl-3-oxo-pentadecanoyl-ACPNADP+ oxidoreductase, EC 1.1.1.100
   14-methyl-3-oxo-pentadecanoyl-ACP + proton + Nicotinamide adenine dinucleotide phosphate - reduced ⇌ 14-methyl-3-hydroxy-pentadecanoyl-ACP + Nicotinamide adenine dinucleotide phosphate  (cytoplasm)
   Genes: AYS29_RS03155 or AYS29_RS04185

57. 14-methyl-trans-pentadec-2-enoyl-ACPNAD+ oxidoreductase (A-specific), EC 1.3.1.9
   14-methyl-trans-pentadec-2-enoyl-ACP + proton + Nicotinamide adenine dinucleotide - reduced → 14-methyl-pentadecanoyl-ACP + Nicotinamide adenine dinucleotide  (cytoplasm)
   Genes: AYS29_RS01995

58. 4-methyl-trans-pent-2-enoyl-ACPNAD+ oxidoreductase (A-specific), EC 1.3.1.9
   4-methyl-trans-pent-2-enoyl-ACP + proton + Nicotinamide adenine dinucleotide - reduced → 4-methyl-pentanoyl-ACP + Nicotinamide adenine dinucleotide  (cytoplasm)
   Genes: AYS29_RS01995

59. 4-methyl-pentanoyl-ACPmalonyl-[acyl-carrier-protein] C-acyltransferase (decarboxylating), EC 2.3.1.41
   4-methyl-pentanoyl-ACP + proton + Malonyl-[acyl-carrier protein] → 6-methyl-3-oxo-heptanoyl-ACP + acyl carrier protein + Carbon dioxide  (cytoplasm)
   Genes: AYS29_RS02030 and AYS29_RS04175

60. 6-methyl-3-oxo-heptanoyl-ACPNADP+ oxidoreductase, EC 1.1.1.100
   6-methyl-3-oxo-heptanoyl-ACP + proton + Nicotinamide adenine dinucleotide phosphate - reduced ⇌ 6-methyl-3-hydroxy-heptanoyl-ACP + Nicotinamide adenine dinucleotide phosphate  (cytoplasm)
   Genes: AYS29_RS04185 or AYS29_RS03155

61. 6-methyl-trans-hept-2-enoyl-ACPNAD+ oxidoreductase (A-specific), EC 1.3.1.9
   6-methyl-trans-hept-2-enoyl-ACP + proton + Nicotinamide adenine dinucleotide - reduced → 6-methyl-heptanoyl-ACP + Nicotinamide adenine dinucleotide  (cytoplasm)
   Genes: AYS29_RS01995

62. 6-methyl-heptanoyl-ACPmalonyl-[acyl-carrier-protein] C-acyltransferase (decarboxylating), EC 2.3.1.41
   6-methyl-heptanoyl-ACP + proton + Malonyl-[acyl-carrier protein] → 8-methyl-3-oxo-nonanoyl-ACP + acyl carrier protein + Carbon dioxide  (cytoplasm)
   Genes: AYS29_RS02030 and AYS29_RS04175

63. 8-methyl-3-oxo-nonanoyl-ACPNADP+ oxidoreductase, EC 1.1.1.100
   8-methyl-3-oxo-nonanoyl-ACP + proton + Nicotinamide adenine dinucleotide phosphate - reduced ⇌ 8-methyl-3-hydroxy-nonanoyl-ACP + Nicotinamide adenine dinucleotide phosphate  (cytoplasm)
   Genes: AYS29_RS04185 or AYS29_RS03155

64. 8-methyl-trans-non-2-enoyl-ACPNAD+ oxidoreductase (A-specific), EC 1.3.1.9
   8-methyl-trans-non-2-enoyl-ACP + proton + Nicotinamide adenine dinucleotide - reduced → 8-methyl-nonanoyl-ACP + Nicotinamide adenine dinucleotide  (cytoplasm)
   Genes: AYS29_RS01995

65. 8-methyl-nonanoyl-ACPmalonyl-[acyl-carrier-protein] C-acyltransferase (decarboxylating), EC 2.3.1.41
   8-methyl-nonanoyl-ACP + proton + Malonyl-[acyl-carrier protein] → 10-methyl-3-oxo-undecanoyl-ACP + acyl carrier protein + Carbon dioxide  (cytoplasm)
   Genes: AYS29_RS02030 and AYS29_RS04175

66. 10-methyl-3-oxo-undecanoyl-ACPNADP+ oxidoreductase, EC 1.1.1.100
   10-methyl-3-oxo-undecanoyl-ACP + proton + Nicotinamide adenine dinucleotide phosphate - reduced ⇌ 10-methyl-3-hydroxy-undecanoyl-ACP + Nicotinamide adenine dinucleotide phosphate  (cytoplasm)
   Genes: AYS29_RS04185 or AYS29_RS03155

67. beta-ketoacyl-ACP synthase, EC 2.3.1.41
   Acetyl-ACP + proton + Malonyl-[acyl-carrier protein] → acyl carrier protein + Acetoacetyl-ACP + Carbon dioxide  (cytoplasm)
   Genes: AYS29_RS04175 and AYS29_RS02030

68. 3-oxoacyl-[acyl-carrier-protein] reductase (n-C4:0), EC 1.1.1.100
   Acetoacetyl-ACP + proton + Nicotinamide adenine dinucleotide phosphate - reduced ⇌ (3R)-3-Hydroxyacyl-[acyl-carrier protein] + Nicotinamide adenine dinucleotide phosphate  (cytoplasm)
   Genes: AYS29_RS03155 or AYS29_RS04185 or WP_001160858.1

69. 3-hydroxyacyl-[acyl-carrier-protein] dehydratase (n-C4:0), EC 4.2.1.59
   (3R)-3-Hydroxyacyl-[acyl-carrier protein] → But-2-enoyl-[acyl-carrier protein] + Water  (cytoplasm)

70. enoyl-[acyl-carrier-protein] reductase (NADH) (n-C4:0), EC 1.3.1.9
   But-2-enoyl-[acyl-carrier protein] + proton + Nicotinamide adenine dinucleotide - reduced → Butyryl-ACP (n-C4:0ACP) + Nicotinamide adenine dinucleotide  (cytoplasm)
   Genes: AYS29_RS01995

71. 3-oxoacyl-[acyl-carrier-protein] synthase (n-C6:0), EC 2.3.1.41
   Butyryl-ACP (n-C4:0ACP) + proton + Malonyl-[acyl-carrier protein] → 3-Oxohexanoyl-[acyl-carrier protein] + acyl carrier protein + Carbon dioxide  (cytoplasm)
   Genes: AYS29_RS02030 and AYS29_RS04175

72. 3-oxoacyl-[acyl-carrier-protein] reductase (n-C6:0), EC 1.1.1.100
   3-Oxohexanoyl-[acyl-carrier protein] + proton + Nicotinamide adenine dinucleotide phosphate - reduced ⇌ (R)-3-Hydroxyhexanoyl-[acyl-carrier protein] + Nicotinamide adenine dinucleotide phosphate  (cytoplasm)
   Genes: AYS29_RS04185 or AYS29_RS03155 or WP_001160858.1

73. 3-hydroxyacyl-[acyl-carrier-protein] dehydratase (n-C6:0), EC 4.2.1.59
   (R)-3-Hydroxyhexanoyl-[acyl-carrier protein] → Water + trans-Hex-2-enoyl-[acyl-carrier protein]  (cytoplasm)

74. enoyl-[acyl-carrier-protein] reductase (NADH) (n-C6:0), EC 1.3.1.9
   proton + Nicotinamide adenine dinucleotide - reduced + trans-Hex-2-enoyl-[acyl-carrier protein] → Hexanoyl-ACP (n-C6:0ACP) + Nicotinamide adenine dinucleotide  (cytoplasm)
   Genes: AYS29_RS01995

75. 3-oxoacyl-[acyl-carrier-protein] synthase (n-C8:0), EC 2.3.1.41
   proton + Hexanoyl-ACP (n-C6:0ACP) + Malonyl-[acyl-carrier protein] → 3-Oxooctanoyl-[acyl-carrier protein] + acyl carrier protein + Carbon dioxide  (cytoplasm)
   Genes: AYS29_RS02030 and AYS29_RS04175

76. 3-oxoacyl-[acyl-carrier-protein] reductase (n-C8:0), EC 1.1.1.100
   3-Oxooctanoyl-[acyl-carrier protein] + proton + Nicotinamide adenine dinucleotide phosphate - reduced ⇌ (R)-3-Hydroxyoctanoyl-[acyl-carrier protein] + Nicotinamide adenine dinucleotide phosphate  (cytoplasm)
   Genes: AYS29_RS04185 or AYS29_RS03155 or WP_001160858.1

77. 3-hydroxyacyl-[acyl-carrier-protein] dehydratase (n-C8:0), EC 4.2.1.59
   (R)-3-Hydroxyoctanoyl-[acyl-carrier protein] → Water + trans-Oct-2-enoyl-[acyl-carrier protein]  (cytoplasm)

78. enoyl-[acyl-carrier-protein] reductase (NADH) (n-C8:0), EC 1.3.1.9
   proton + Nicotinamide adenine dinucleotide - reduced + trans-Oct-2-enoyl-[acyl-carrier protein] → Nicotinamide adenine dinucleotide + Octanoyl-ACP (n-C8:0ACP)  (cytoplasm)
   Genes: AYS29_RS01995

79. 3-oxoacyl-[acyl-carrier-protein] synthase (n-C10:0), EC 2.3.1.41
   proton + Malonyl-[acyl-carrier protein] + Octanoyl-ACP (n-C8:0ACP) → 3-Oxodecanoyl-[acyl-carrier protein] + acyl carrier protein + Carbon dioxide  (cytoplasm)
   Genes: AYS29_RS02030 and AYS29_RS04175

80. 3-oxoacyl-[acyl-carrier-protein] reductase (n-C10:0), EC 1.1.1.100
   3-Oxodecanoyl-[acyl-carrier protein] + proton + Nicotinamide adenine dinucleotide phosphate - reduced ⇌ (R)-3-Hydroxydecanoyl-[acyl-carrier protein] + Nicotinamide adenine dinucleotide phosphate  (cytoplasm)
   Genes: AYS29_RS03155 or AYS29_RS04185 or WP_001160858.1

81. 3-hydroxyacyl-[acyl-carrier-protein] dehydratase (n-C10:0), EC 4.2.1.59
   (R)-3-Hydroxydecanoyl-[acyl-carrier protein] → Water + trans-Dec-2-enoyl-[acyl-carrier protein]  (cytoplasm)

82. enoyl-[acyl-carrier-protein] reductase (NADH) (n-C10:0), EC 1.3.1.9
   proton + Nicotinamide adenine dinucleotide - reduced + trans-Dec-2-enoyl-[acyl-carrier protein] → Decanoyl-ACP (n-C10:0ACP) + Nicotinamide adenine dinucleotide  (cytoplasm)
   Genes: AYS29_RS01995

83. 3-oxoacyl-[acyl-carrier-protein] synthase (n-C12:0), EC 2.3.1.41
   Decanoyl-ACP (n-C10:0ACP) + proton + Malonyl-[acyl-carrier protein] → 3-Oxododecanoyl-[acyl-carrier protein] + acyl carrier protein + Carbon dioxide  (cytoplasm)
   Genes: AYS29_RS02030 and AYS29_RS04175

84. 3-oxoacyl-[acyl-carrier-protein] reductase (n-C12:0), EC 1.1.1.100
   3-Oxododecanoyl-[acyl-carrier protein] + proton + Nicotinamide adenine dinucleotide phosphate - reduced ⇌ (R)-3-Hydroxydodecanoyl-[acyl-carrier protein] + Nicotinamide adenine dinucleotide phosphate  (cytoplasm)
   Genes: AYS29_RS04185 or AYS29_RS03155 or WP_001160858.1

85. 3-hydroxyacyl-[acyl-carrier-protein] dehydratase (n-C12:0), EC 4.2.1.59
   (R)-3-Hydroxydodecanoyl-[acyl-carrier protein] → Water + trans-Dodec-2-enoyl-[acyl-carrier protein]  (cytoplasm)

86. enoyl-[acyl-carrier-protein] reductase (NADH) (n-C12:0), EC 1.3.1.9
   proton + Nicotinamide adenine dinucleotide - reduced + trans-Dodec-2-enoyl-[acyl-carrier protein] → Dodecanoyl-ACP (n-C12:0ACP) + Nicotinamide adenine dinucleotide  (cytoplasm)
   Genes: AYS29_RS01995

87. 3-oxoacyl-[acyl-carrier-protein] synthase (n-C14:0), EC 2.3.1.41
   Dodecanoyl-ACP (n-C12:0ACP) + proton + Malonyl-[acyl-carrier protein] → 3-Oxotetradecanoyl-[acyl-carrier protein] + acyl carrier protein + Carbon dioxide  (cytoplasm)
   Genes: AYS29_RS02030 and AYS29_RS04175

88. 3-oxoacyl-[acyl-carrier-protein] reductase (n-C14:0), EC 1.1.1.100
   3-Oxotetradecanoyl-[acyl-carrier protein] + proton + Nicotinamide adenine dinucleotide phosphate - reduced ⇌ (R)-3-Hydroxytetradecanoyl-[acyl-carrier protein] + Nicotinamide adenine dinucleotide phosphate  (cytoplasm)
   Genes: AYS29_RS04185 or AYS29_RS03155 or WP_001160858.1

89. 3-hydroxyacyl-[acyl-carrier-protein] dehydratase (n-C14:0), EC 4.2.1.59
   (R)-3-Hydroxytetradecanoyl-[acyl-carrier protein] → Water + trans-Tetradec-2-enoyl-[acyl-carrier protein]  (cytoplasm)

90. enoyl-[acyl-carrier-protein] reductase (NADH) (n-C14:0), EC 1.3.1.9
   proton + Nicotinamide adenine dinucleotide - reduced + trans-Tetradec-2-enoyl-[acyl-carrier protein] → Myristoyl-ACP (n-C14:0ACP) + Nicotinamide adenine dinucleotide  (cytoplasm)
   Genes: AYS29_RS01995

91. 3-oxoacyl-[acyl-carrier-protein] synthase (n-C16:0), EC 2.3.1.41
   proton + Malonyl-[acyl-carrier protein] + Myristoyl-ACP (n-C14:0ACP) → 3-Oxohexadecanoyl-[acyl-carrier protein] + acyl carrier protein + Carbon dioxide  (cytoplasm)
   Genes: AYS29_RS04175 and AYS29_RS02030

92. 3-oxoacyl-[acyl-carrier-protein] reductase (n-C16:0), EC 1.1.1.100
   3-Oxohexadecanoyl-[acyl-carrier protein] + proton + Nicotinamide adenine dinucleotide phosphate - reduced ⇌ R-3-hydroxypalmitoyl-[acyl-carrier protein] + Nicotinamide adenine dinucleotide phosphate  (cytoplasm)
   Genes: AYS29_RS03155 or AYS29_RS04185 or WP_001160858.1

93. 3-hydroxyacyl-[acyl-carrier-protein] dehydratase (n-C16:0), EC 4.2.1.59
   R-3-hydroxypalmitoyl-[acyl-carrier protein] → Water + trans-Hexadec-2-enoyl-[acyl-carrier protein]  (cytoplasm)

94. enoyl-[acyl-carrier-protein] reductase (NADH) (n-C16:0), EC 1.3.1.9
   proton + Nicotinamide adenine dinucleotide - reduced + trans-Hexadec-2-enoyl-[acyl-carrier protein] → Nicotinamide adenine dinucleotide + Palmitoyl-ACP (n-C16:0ACP)  (cytoplasm)
   Genes: AYS29_RS01995

95. 3-oxoacyl-[acyl-carrier-protein] synthase (n-C18:0), EC 2.3.1.41
   proton + Malonyl-[acyl-carrier protein] + Palmitoyl-ACP (n-C16:0ACP) → 3-Oxooctadecanoyl-[acyl-carrier protein] + acyl carrier protein + Carbon dioxide  (cytoplasm)
   Genes: AYS29_RS04175 and AYS29_RS02030

96. 3-oxoacyl-[acyl-carrier-protein] reductase (n-C18:0), EC 1.1.1.100
   3-Oxooctadecanoyl-[acyl-carrier protein] + proton + Nicotinamide adenine dinucleotide phosphate - reduced ⇌ (R)-3-Hydroxyoctadecanoyl-[acyl-carrier protein] + Nicotinamide adenine dinucleotide phosphate  (cytoplasm)
   Genes: AYS29_RS03155 or AYS29_RS04185

97. 3-hydroxyacyl-[acyl-carrier-protein] dehydratase (n-C18:0), EC 4.2.1.59
   (R)-3-Hydroxyoctadecanoyl-[acyl-carrier protein] → Water + trans-octadec-2-enoyl-[acyl-carrier protein]  (cytoplasm)

98. enoyl-[acyl-carrier-protein] reductase (NADH) (n-C18:0), EC 1.3.1.9
   proton + Nicotinamide adenine dinucleotide - reduced + trans-octadec-2-enoyl-[acyl-carrier protein] → Nicotinamide adenine dinucleotide + Octadecanoyl-ACP (n-C18:0ACP)  (cytoplasm)
   Genes: AYS29_RS01995

99. Fatty Acid Synthase Polyunsaturated Fatty Acid Biosynthesis, EC 2.3.1.85
   3-Oxostearoyl-ACP + proton + Nicotinamide adenine dinucleotide phosphate - reduced → 3-Hydroxystearoyl-ACP + Nicotinamide adenine dinucleotide phosphate  (cytoplasm)
   Genes: WP_001160858.1